Cofactor and Prosthetic Group Biosynthesis in Achromobacter xylosoxidans
Subsystem of Achromobacter xylosoxidans GCF_002192705.1 (cristalzucsd/Achromobacter_xylosoxidans), a genome-scale metabolic model of Achromobacter xylosoxidans. It holds 173 reactions and 131 genes.
The model file names no subsystems; reactions are grouped by the subsystem or pathway that their identifiers have in BiGG, VMH, KEGG or MetaCyc, so a group may be only a fragment of its pathway.

- D-Ribulose 5-phosphate -> H+ + 3,4-dihydroxy-2-butanone 4-phosphate + Formate in the cytoplasm. 3,4-Dihydroxy-2-butanone-4-phosphate synthase (EC 4.1.99.12), encoded by G_WP_088142632__46__1 or G_WP_013390820__46__1.
- 4-(1-D-Ribitylamino)-5-aminouracil + 3,4-dihydroxy-2-butanone 4-phosphate -> 6,7-Dimethyl-8-(1-D-ribityl)lumazine + Phosphate + 2 H2O in the cytoplasm. Riboflavin synthase (EC 2.5.1.9, 2.5.1.78), encoded by G_WP_088139991__46__1 or G_WP_088142633__46__1.
- 2 6,7-Dimethyl-8-(1-D-ribityl)lumazine -> 4-(1-D-Ribitylamino)-5-aminouracil + Riboflavin in the cytoplasm. Riboflavin synthase (EC 2.5.1.9), encoded by G_WP_088139991__46__1.
- ATP + Riboflavin -> H+ + ADP + FMN in the cytoplasm. Riboflavin kinase (EC 2.7.1.26), encoded by G_WP_054456020__46__1.
- H+ + ATP + FMN -> Diphosphate + Flavin adenine dinucleotide oxidized in the cytoplasm. FMN adenylyltransferase (EC 2.7.7.2), encoded by G_WP_054456020__46__1.
- H+ + FMN + Nicotinamide adenine dinucleotide - reduced -> Nicotinamide adenine dinucleotide + Reduced FMN in the cytoplasm. FMN reductase (EC 1.5.1.41, 1.5.1.42, 1.5.1.36, 1.5.1.39, 1.5.1.-), encoded by G_WP_088139549__46__1 or G_WP_088156102__46__1.
- H+ + FMN + Nicotinamide adenine dinucleotide phosphate - reduced -> Nicotinamide adenine dinucleotide phosphate + Reduced FMN in the cytoplasm. FMN reductase (EC 1.5.1.38, 1.5.1.39, 1.5.1.-), encoded by G_WP_088156102__46__1.
- H+ + Riboflavin + Nicotinamide adenine dinucleotide phosphate - reduced -> Nicotinamide adenine dinucleotide phosphate + Reduced riboflavin in the cytoplasm. Flavin reductase (EC 1.5.1.41, 1.5.1.30), encoded by G_WP_088139549__46__1.
- H+ + Riboflavin + Nicotinamide adenine dinucleotide - reduced -> Nicotinamide adenine dinucleotide + Reduced riboflavin in the cytoplasm. Flavin reductase (NAD) (EC 1.5.1.41, 1.5.1.36), encoded by G_WP_088139549__46__1.
- H+ + Nicotinamide adenine dinucleotide phosphate - reduced + Oxidized glutathione <-> 2 Reduced glutathione + Nicotinamide adenine dinucleotide phosphate in the cytoplasm. Glutathione oxidoreductase (EC 1.8.1.7), encoded by G_WP_088153899__46__1.
- Reduced glutathione + Formaldehyde <-> Hydroxymethylglutathione in the cytoplasm. Formaldehyde glutathione ligase (spontaneous) (EC 4.4.1.22), spontaneous (no gene).
- Nicotinamide adenine dinucleotide + Hydroxymethylglutathione <-> H+ + S-Formylglutathione + Nicotinamide adenine dinucleotide - reduced in the cytoplasm. Formaldehyde dehydrogenase (EC 1.1.1.284), encoded by G_WP_059377025__46__1.
- H2O + S-Formylglutathione -> H+ + Reduced glutathione + Formate in the cytoplasm. S-Formylglutathione hydralase (EC 3.1.2.12), encoded by G_WP_088154902__46__1 or G_WP_088154902__46__1.
- ATP + 4-Amino-5-hydroxymethyl-2-methylpyrimidine -> H+ + 4-Amino-2-methyl-5-phosphomethylpyrimidine + ADP in the cytoplasm. Hydroxymethylpyrimidine kinase (ATP) (EC 2.7.1.49), encoded by G_WP_088138080__46__1 or G_WP_088138215__46__1.
- 4-Amino-2-methyl-5-phosphomethylpyrimidine + ATP -> ADP + 2-Methyl-4-amino-5-hydroxymethylpyrimidine diphosphate in the cytoplasm. Phosphomethylpyrimidine kinase (EC 2.7.4.7), encoded by G_WP_088138080__46__1 or G_WP_088138215__46__1.
- H+ + 2-Methyl-4-amino-5-hydroxymethylpyrimidine diphosphate + 4-Methyl-5-(2-phosphoethyl)-thiazole -> Diphosphate + Thiamin monophosphate in the cytoplasm. Thiamine-phosphate diphosphorylase (EC 2.5.1.3), encoded by G_WP_088157816__46__1.
- ATP + Thiamin monophosphate -> Thiamine diphosphate + ADP in the cytoplasm. Thiamine-phosphate kinase (EC 2.7.4.16), encoded by G_WP_088142635__46__1.
- Nicotinamide adenine dinucleotide + ATP -> H+ + ADP + Nicotinamide adenine dinucleotide phosphate in the cytoplasm. NAD kinase (EC 2.7.1.23), encoded by G_WP_054450031__46__1.
- Chorismate -> Isochorismate in the cytoplasm. Isochorismate synthase (EC 5.4.4.2), encoded by G_WP_088159542__46__1.
- Isochorismate + H2O -> Pyruvate + 2,3-Dihydro-2,3-dihydroxybenzoate in the cytoplasm. Isochorismatase (EC 3.3.2.1), encoded by G_WP_088157820__46__1 or G_WP_088138452__46__1.
- H+ + Glyceraldehyde 3-phosphate + Pyruvate -> 1-deoxy-D-xylulose 5-phosphate + CO2 in the cytoplasm. 1-deoxy-D-xylulose 5-phosphate synthase (EC 2.2.1.7), encoded by G_WP_088154884__46__1.
- IscS with bound sulfur + H+ + 1-deoxy-D-xylulose 5-phosphate + ATP + Dehydroglycine + Nicotinamide adenine dinucleotide phosphate - reduced -> Diphosphate + Nicotinamide adenine dinucleotide phosphate + 2 H2O + 4-Methyl-5-(2-phosphoethyl)-thiazole + AMP + IscS sulfur acceptor protein + CO2 in the cytoplasm. Thiazole phosphate synthesis, encoded by G_WP_088141192__46__1 and G_WP_059378175__46__1.
- L-Cysteine + IscS sulfur acceptor protein -> IscS with bound sulfur + L-Alanine in the cytoplasm. ISC Cysteine desulfuration, encoded by G_WP_088141192__46__1.
- Pyridoxal 5'-phosphate + L-Alanine -> Pyridoxamine 5'-phosphate + Pyruvate in the cytoplasm. Alanine transaminase, encoded by G_WP_088155058__46__1 or G_WP_088154816__46__1 or G_WP_088138286__46__1.
- O2 + Pyridoxamine 5'-phosphate + H2O -> Pyridoxal 5'-phosphate + Ammonium + Hydrogen peroxide in the cytoplasm. Pyridoxamine 5'-phosphate oxidase (EC 1.4.3.5), encoded by G_WP_088138487__46__1.
- Pyridoxal 5'-phosphate + D-Alanine -> Pyridoxamine 5'-phosphate + Pyruvate in the cytoplasm. D-alanine transaminase, encoded by G_WP_088138286__46__1 or G_WP_088155058__46__1 or G_WP_088154816__46__1.
- Pyridoxamine 5'-phosphate + H2O -> Pyridoxamine + Phosphate in the cytoplasm. Hypothetical enyme (EC 3.1.3.74), encoded by G_WP_088143220__46__1.
- Pyridoxal 5'-phosphate + H2O -> Phosphate + Pyridoxal in the cytoplasm. Pyridoxal 5-phosphate phosphatase (EC 3.1.3.74), encoded by G_WP_088143220__46__1.
- Pimeloyl-[acyl-carrier protein] + L-Alanine -> 8-Amino-7-oxononanoate + CO2 + Acyl carrier protein in the cytoplasm. 8-amino-7-oxononanoate synthase (EC 2.3.1.47), encoded by G_WP_179216341__46__1.
- S-Adenosyl-L-methionine + 8-Amino-7-oxononanoate <-> 7,8-Diaminononanoate + S-Adenosyl-4-methylthio-2-oxobutanoate in the cytoplasm. Adenosylmethionine-8-amino-7-oxononanoate transaminase (EC 2.6.1.62), encoded by G_WP_088153578__46__1.
- ATP + 7,8-Diaminononanoate + CO2 -> 3 H+ + ADP + Phosphate + Dethiobiotin in the cytoplasm. Dethiobiotin synthase (EC 6.3.3.3), encoded by G_WP_088153572__46__1.
- S-Adenosyl-L-methionine + [2Fe-2S] iron-sulfur cluster + Dethiobiotin -> H+ + L-Methionine + 5'-Deoxyadenosine + [2Fe-1S] desulfurated iron-sulfur cluster + Biotin in the cytoplasm. Biotin synthase, encoded by G_WP_088154493__46__1.
- IscS with bound sulfur + [2Fe-1S] desulfurated iron-sulfur cluster + IscU scaffold protein -> IscU with bound [2Fe-2S] cluster + 4 H+ + IscS sulfur acceptor protein in the cytoplasm. ISC [2Fe-2S] regeneration, encoded by G_WP_088141192__46__1 and G_WP_054456111__46__1.
- IscU with bound [2Fe-2S] cluster + 2 IscS with bound sulfur + Flavin adenine dinucleotide reduced + 2 Fe2+ -> 6 H+ + IscU with two bound [2Fe-2S] clusters + 2 IscS sulfur acceptor protein + Flavin adenine dinucleotide oxidized in the cytoplasm. ISC [2Fe-2S] Synthesis II, encoded by G_WP_088141192__46__1 and G_WP_054456111__46__1.
- 2 H+ + Flavin adenine dinucleotide reduced + IscU with two bound [2Fe-2S] clusters -> IscU with bound [4Fe-4S] cluster + Flavin adenine dinucleotide oxidized in the cytoplasm. ISC [4Fe-4S] Reduction, encoded by G_WP_054456111__46__1.
- 4 H+ + IscU with bound [4Fe-4S] cluster -> IscU scaffold protein + [4Fe-4S] iron-sulfur cluster in the cytoplasm. ISC [4Fe-4S] Transfer, encoded by G_WP_013394595__46__1 and G_WP_054456111__46__1.
- 2 H+ + Hydrogen peroxide + 2 [4Fe-4S] iron-sulfur cluster -> 2 Iron (Fe3+) + 2 H2O + 2 [3Fe-4S] damaged iron-sulfur cluster in the cytoplasm. Iron-sulfur cluster damage (peroxide, spontaneous), spontaneous (no gene).
- Fe2+ + [3Fe-4S] damaged iron-sulfur cluster -> [4Fe-4S] iron-sulfur cluster in the cytoplasm. Iron-sulfur cluster repair, no gene assigned.
- 2 H+ + 2 Nitric oxide + 2 [4Fe-4S] iron-sulfur cluster -> Nitrous oxide + 2 Iron (Fe3+) + H2O + 2 [3Fe-4S] damaged iron-sulfur cluster in the cytoplasm. Iron-sulfur cluster damage (nitrous oxide, spontaneous), spontaneous (no gene).
- Flavin adenine dinucleotide reduced + 2 Iron (Fe3+) -> 2 H+ + 2 Fe2+ + Flavin adenine dinucleotide oxidized in the cytoplasm. Fe(III) reduction, encoded by G_WP_088139549__46__1.
- Protoporphyrin + Fe2+ -> 2 H+ + Protoheme in the cytoplasm. Ferrochelatase (EC 4.99.1.1), encoded by G_WP_088155480__46__1.
- Farnesyl diphosphate + H2O + Protoheme -> Diphosphate + Heme O in the cytoplasm. Heme O synthase (EC 2.5.1.-), encoded by G_WP_088154894__46__1.
- 2 IscS with bound sulfur + Flavin adenine dinucleotide reduced + 2 Fe2+ + IscU scaffold protein -> IscU with bound [2Fe-2S] cluster + 6 H+ + 2 IscS sulfur acceptor protein + Flavin adenine dinucleotide oxidized in the cytoplasm. ISC [2Fe-2S] Synthesis, encoded by G_WP_088141192__46__1 and G_WP_054456111__46__1.
- IscU with bound [2Fe-2S] cluster + 4 H+ -> [2Fe-2S] iron-sulfur cluster + IscU scaffold protein in the cytoplasm. ISC [2Fe-2S] Transfer, encoded by G_WP_013394595__46__1 and G_WP_054456111__46__1.
- Fe2+ + Sirohydrochlorin -> 3 H+ + Siroheme in the cytoplasm. Sirohydrochlorin ferrochelatase (EC 4.99.1.4), encoded by G_WP_088154461__46__1.
- Octanoate (protein bound) + H+ + Nicotinamide adenine dinucleotide + 2 S-Adenosyl-L-methionine + [4Fe-4S] iron-sulfur cluster -> 2 L-Methionine + 2 5'-Deoxyadenosine + 2 Fe2+ + Lipoate (protein bound) + [2Fe-2S] iron-sulfur cluster + Nicotinamide adenine dinucleotide - reduced in the cytoplasm. Lipoate synthase, encoded by G_WP_088143385__46__1.
- 5'-Deoxyadenosine + H2O -> 5'-deoxyribose + Adenine in the cytoplasm. 5'-deoxyadenosine nuclosidase, no gene assigned.
- SufSE with bound sulfur + ATP + H2O + [2Fe-1S] desulfurated iron-sulfur cluster + SufBCD scaffold complex -> 5 H+ + SufBCD with bound [2Fe-2S] cluster + ADP + Phosphate + SufSE sulfur acceptor complex in the cytoplasm. SUF [2Fe-2S] regeneration, encoded by G_WP_088156452__46__1.
- 4 H+ + SufBCD with bound [2Fe-2S] cluster -> SufBCD scaffold complex + [2Fe-2S] iron-sulfur cluster in the cytoplasm. SUF [2Fe-2S] Transfer, encoded by G_WP_013394595__46__1.
- L-Cysteine + SufSE sulfur acceptor complex -> SufSE with bound sulfur + L-Alanine in the cytoplasm. SUF Cysteine desulfuration, encoded by G_WP_088139303__46__1.
- IscS with bound sulfur + MoaD Protein with bound AMP + Nicotinamide adenine dinucleotide - reduced -> Nicotinamide adenine dinucleotide + MoaD Protein with thiocarboxylate + AMP + IscS sulfur acceptor protein in the cytoplasm. MoaD sulfuration (nadh, assumed), encoded by G_WP_054451574__46__1 and G_WP_088141192__46__1.
- Cyclic pyranopterin monophosphate + Copper + 2 MoaD Protein with thiocarboxylate -> 5 H+ + Molybdopterin + 2 MoaD Protein with carboxylate in the cytoplasm. Molybdopterin synthase, encoded by G_WP_088138484__46__1.
- H+ + ATP + MoaD Protein with carboxylate -> MoaD Protein with bound AMP + Diphosphate in the cytoplasm. Molybdopterin synthase sulfurylase, encoded by G_WP_059378175__46__1.
- H+ + Molybdopterin + ATP -> Adenylated molybdopterin + Diphosphate in the cytoplasm. Molybdopterin adenylyltransferase (EC 2.7.7.75), encoded by G_WP_088142266__46__1.
- 2 H+ + Adenylated molybdopterin + Molybdate -> Copper + H2O + AMP + Molybdenum cofactor in the cytoplasm. Molybdenum cofactor synthase, encoded by G_WP_088159616__46__1.
- Adenylated molybdopterin + Molybdenum cofactor -> Bis-molybdenum cofactor + Copper + AMP in the cytoplasm. Bis-molybdenum cofactor synthase, encoded by G_WP_088159616__46__1.
- H+ + GTP + Molybdenum cofactor -> Molybdopterin guanine dinucleotide + Diphosphate in the cytoplasm. Molybdopterin guanine dinucleotide synthase, no gene assigned.
- H+ + CTP + Molybdenum cofactor -> Diphosphate + Molybdopterin cytosine dinucleotide in the cytoplasm. Molybdopterin cytidine dinucleotide synthase, no gene assigned.
- 2 H+ + Adenylated molybdopterin + Tungstate -> Tungsten binding cofactor + Copper + H2O + AMP in the cytoplasm. Tungsten pterin cofactor synthase, encoded by G_WP_088159616__46__1.
- Tungsten binding cofactor + Adenylated molybdopterin -> Tungsten bispterin cofactor + Copper + AMP in the cytoplasm. Tungsten bispterin cofactor synthase, encoded by G_WP_088159616__46__1.
- Nicotinamide adenine dinucleotide + O-Phospho-4-hydroxy-L-threonine + 1-deoxy-D-xylulose 5-phosphate -> H+ + Phosphate + Pyridoxine 5'-phosphate + 2 H2O + Nicotinamide adenine dinucleotide - reduced + CO2 in the cytoplasm. Pyridoxine 5'-phosphate synthase, encoded by G_WP_088139297__46__1 and G_WP_088153562__46__1.
- Nicotinamide adenine dinucleotide + Pyridoxine 5'-phosphate -> Pyridoxal 5'-phosphate + H+ + Nicotinamide adenine dinucleotide - reduced in the cytoplasm. Pyridoxine 5'-phosphate oxidase (anaerboic, no gene assigned.
- O2 + Pyridoxine 5'-phosphate -> Pyridoxal 5'-phosphate + Hydrogen peroxide in the cytoplasm. Pyridoxine 5'-phosphate oxidase (EC 1.4.3.5), encoded by G_WP_088138487__46__1.
- Pyridoxine 5'-phosphate + H2O -> Pyridoxine + Phosphate in the cytoplasm. Pyridoxine 5-phosphate phosphatase (EC 3.1.3.74), encoded by G_WP_088143220__46__1.
- H+ + 1-deoxy-D-xylulose 5-phosphate + Nicotinamide adenine dinucleotide phosphate - reduced -> 2-C-methyl-D-erythritol 4-phosphate + Nicotinamide adenine dinucleotide phosphate in the cytoplasm. 1-deoxy-D-xylulose reductoisomerase (EC 1.1.1.267), encoded by G_WP_088156514__46__1.
- H+ + CTP + 2-C-methyl-D-erythritol 4-phosphate -> 4-(cytidine 5'-diphospho)-2-C-methyl-D-erythritol + Diphosphate in the cytoplasm. 2-C-methyl-D-erythritol 4-phosphate cytidylyltransferase (EC 2.7.7.60), encoded by G_WP_059374938__46__1.
- 4-(cytidine 5'-diphospho)-2-C-methyl-D-erythritol + ATP -> H+ + 2-phospho-4-(cytidine 5'-diphospho)-2-C-methyl-D-erythritol + ADP in the cytoplasm. 4-(cytidine 5'-diphospho)-2-C-methyl-D-erythritol kinase (EC 2.7.1.148), encoded by G_WP_088158687__46__1.
- 2-phospho-4-(cytidine 5'-diphospho)-2-C-methyl-D-erythritol -> 2-C-methyl-D-erythritol 2,4-cyclodiphosphate + CMP in the cytoplasm. 2-C-methyl-D-erythritol 2,4-cyclodiphosphate synthase (EC 4.6.1.12), encoded by G_WP_088157530__46__1.
- 2 Flavodoxin reduced + H+ + 2-C-methyl-D-erythritol 2,4-cyclodiphosphate -> H2O + 2 Flavodoxin semi oxidized + 1-hydroxy-2-methyl-2-(E)-butenyl 4-diphosphate in the cytoplasm. 2C-methyl-D-erythritol 2,4 cyclodiphosphate dehydratase, encoded by G_WP_088139583__46__1.
- H+ + 1-hydroxy-2-methyl-2-(E)-butenyl 4-diphosphate + Nicotinamide adenine dinucleotide - reduced -> Nicotinamide adenine dinucleotide + H2O + Dimethylallyl diphosphate in the cytoplasm. 1-hydroxy-2-methyl-2-(E)-butenyl 4-diphosphate reductase (dmpp) (EC 1.17.1.2), encoded by G_WP_088139246__46__1.
- Isopentenyl diphosphate + Dimethylallyl diphosphate -> Geranyl diphosphate + Diphosphate in the cytoplasm. Dimethylallyltranstransferase (EC 2.5.1.1), encoded by G_WP_088154886__46__1 or G_WP_088159146__46__1.
- Geranyl diphosphate + Isopentenyl diphosphate -> Diphosphate + Farnesyl diphosphate in the cytoplasm. Geranyltranstransferase (EC 2.5.1.10), encoded by G_WP_088154886__46__1.
- Farnesyl diphosphate + 8 Isopentenyl diphosphate -> 8 Diphosphate + Undecaprenyl diphosphate in the cytoplasm. Undecaprenyl diphosphate synthase (EC 2.5.1.31), encoded by G_WP_088140171__46__1.
- Farnesyl diphosphate + 5 Isopentenyl diphosphate -> All-trans-Octaprenyl diphosphate + 5 Diphosphate in the cytoplasm. Octaprenyl pyrophosphate synthase (EC 2.5.1.90), encoded by G_WP_088159146__46__1.
- 4-Hydroxybenzoate + All-trans-Octaprenyl diphosphate -> Diphosphate + 3-Octaprenyl-4-hydroxybenzoate in the cytoplasm. Hydroxybenzoate octaprenyltransferase (EC 2.5.1.39), encoded by G_WP_088154670__46__1.
- H+ + 3-Octaprenyl-4-hydroxybenzoate -> 2-Octaprenylphenol + CO2 in the cytoplasm. Octaprenyl-hydroxybenzoate decarboxylase (EC 4.1.1.98), encoded by G_WP_088154454__46__1.
- Nicotinamide adenine dinucleotide + 2 ATP + 2-Octaprenylphenol + 3 H2O -> 3 H+ + 2 ADP + 2 Phosphate + 2-Octaprenyl-6-hydroxyphenol + Nicotinamide adenine dinucleotide - reduced in the cytoplasm. 2-Octaprenylphenol hydroxylase (anaerobic), no gene assigned.
- S-Adenosyl-L-methionine + 2-Octaprenyl-6-hydroxyphenol -> H+ + S-Adenosyl-L-homocysteine + 2-Octaprenyl-6-methoxyphenol in the cytoplasm. 2-octaprenyl-6-hydroxyphenol methylase (EC 2.1.1.222), encoded by G_WP_088157627__46__1.
- H+ + O2 + 2-Octaprenyl-6-methoxyphenol + Nicotinamide adenine dinucleotide phosphate - reduced -> Nicotinamide adenine dinucleotide phosphate + H2O + 2-Octaprenyl-6-methoxy-1,4-benzoquinol in the cytoplasm. 2-octaprenyl-6-methoxyphenol hydroxylase (NADPH), no gene assigned.
- S-Adenosyl-L-methionine + 2-Octaprenyl-6-methoxy-1,4-benzoquinol -> H+ + S-Adenosyl-L-homocysteine + 2-Octaprenyl-3-methyl-6-methoxy- 1,4-benzoquinol in the cytoplasm. 2-Octaprenyl-6-methoxy-benzoquinol methylase (EC 2.1.1.201), encoded by G_WP_013391251__46__1.
- H+ + O2 + Nicotinamide adenine dinucleotide phosphate - reduced + 2-Octaprenyl-3-methyl-6-methoxy- 1,4-benzoquinol -> Nicotinamide adenine dinucleotide phosphate + 2-Octaprenyl-3-methyl-5-hydroxy-6-methoxy-1,4-benzoquinol + H2O in the cytoplasm. 2-Octaprenyl-3-methyl-6-methoxy-1,4-benzoquinol hydroxylase (NADPHl), encoded by G_WP_088137980__46__1.
- S-Adenosyl-L-methionine + 2-Octaprenyl-3-methyl-5-hydroxy-6-methoxy-1,4-benzoquinol -> H+ + Ubiquinol-8 + S-Adenosyl-L-homocysteine in the cytoplasm. 3-Dimethylubiquinonol 3-methyltransferase (EC 2.1.1.64), encoded by G_WP_088157627__46__1.
- H+ + O2 + 2-Octaprenylphenol + Nicotinamide adenine dinucleotide phosphate - reduced -> Nicotinamide adenine dinucleotide phosphate + H2O + 2-Octaprenyl-6-hydroxyphenol in the cytoplasm. 2-Octaprenylphenol hydroxylase (NADPH), encoded by G_WP_088137980__46__1.
- H+ + 1-hydroxy-2-methyl-2-(E)-butenyl 4-diphosphate + Nicotinamide adenine dinucleotide - reduced -> Nicotinamide adenine dinucleotide + H2O + Isopentenyl diphosphate in the cytoplasm. 1-hydroxy-2-methyl-2-(E)-butenyl 4-diphosphate reductase (ipdp) (EC 1.17.1.2), encoded by G_WP_088139246__46__1.
- 3 H2O + GTP -> 2 H+ + Diphosphate + Formate + 2,5-Diamino-6-(ribosylamino)-4-(3H)-pyrimidinone 5'-phosphate in the cytoplasm. GTP cyclohydrolase II (25drapp) (EC 3.5.4.25), encoded by G_WP_088142632__46__1.
- H+ + H2O + 2,5-Diamino-6-(ribosylamino)-4-(3H)-pyrimidinone 5'-phosphate -> 5-Amino-6-(5'-phosphoribosylamino)uracil + Ammonium in the cytoplasm. Diaminohydroxyphosphoribosylaminopryrimidine deaminase (25drapp) (EC 3.5.4.26), encoded by G_WP_373559922__46__1.
- H+ + 5-Amino-6-(5'-phosphoribosylamino)uracil + Nicotinamide adenine dinucleotide phosphate - reduced -> Nicotinamide adenine dinucleotide phosphate + 5-Amino-6-(5'-phosphoribitylamino)uracil in the cytoplasm. 5-amino-6-(5-phosphoribosylamino)uracil reductase (EC 1.1.1.193), encoded by G_WP_373559922__46__1.
- H2O + 5-Amino-6-(5'-phosphoribitylamino)uracil -> Phosphate + 4-(1-D-Ribitylamino)-5-aminouracil in the cytoplasm. Pyrimidine phosphatase (EC 3.1.3.104, 3.1.3.-), no gene assigned.
- H+ + Nicotinamide adenine dinucleotide - reduced + Flavin adenine dinucleotide oxidized -> Flavin adenine dinucleotide reduced + Nicotinamide adenine dinucleotide in the cytoplasm. FAD reductase (EC 1.5.1.37, 1.5.1.36, 1.5.1.45), encoded by G_WP_088139549__46__1.
- 1-deoxy-D-xylulose + ATP -> H+ + ADP + 1-deoxy-D-xylulose 5-phosphate in the cytoplasm. 1-Deoxy-D-xylulose kinase (EC 2.7.1), encoded by G_WP_088138181__46__1.
- H2O + GTP -> H+ + 2-Amino-4-hydroxy-6-(erythro-1,2,3-trihydroxypropyl)dihydropteridine triphosphate + Formate in the cytoplasm. GTP cyclohydrolase I (EC 3.5.4.16), encoded by G_WP_088154882__46__1 or G_WP_088154882__46__1 or G_WP_088155550__46__1.
- H2O + 2-Amino-4-hydroxy-6-(erythro-1,2,3-trihydroxypropyl)dihydropteridine triphosphate -> H+ + Dihydroneopterin monophosphate + Diphosphate in the cytoplasm. Dihydroneopterin triphosphate pyrophosphatase (EC 3.6.1.67), encoded by G_WP_088154699__46__1.
- Dihydroneopterin monophosphate + H2O -> Phosphate + Dihydroneopterin in the cytoplasm. Dihydroneopterin monophosphate dephosphorylase (EC 3.6.1.-), no gene assigned.
- Dihydroneopterin <-> Dihydromonapterin in the cytoplasm. Dihydroneopterin epimerase, encoded by G_WP_008164827__46__1.
- Dihydroneopterin <-> 6-hydroxymethyl dihydropterin + Glycolaldehyde in the cytoplasm. Dihydroneopterin aldolase reversible (EC 4.1.2.25), encoded by G_WP_008164827__46__1.
- ATP + 6-hydroxymethyl dihydropterin -> H+ + 6-hydroxymethyl-dihydropterin pyrophosphate + AMP in the cytoplasm. 6-hydroxymethyl-dihydropterin pyrophosphokinase (EC 2.7.6.3), no gene assigned.
- 6-hydroxymethyl-dihydropterin pyrophosphate + 4-Aminobenzoate -> Diphosphate + Dihydropteroate in the cytoplasm. Dihydropteroate synthase (EC 2.5.1.15), encoded by G_WP_088142201__46__1.
- ATP + L-Glutamate + Dihydropteroate -> H+ + ADP + Phosphate + 7,8-Dihydrofolate in the cytoplasm. Dihydrofolate synthase (EC 6.3.2.12, 6.3.2.17), encoded by G_WP_088156496__46__1.
- H+ + Nicotinamide adenine dinucleotide phosphate - reduced + 7,8-Dihydrofolate <-> 5,6,7,8-Tetrahydrofolate + Nicotinamide adenine dinucleotide phosphate in the cytoplasm. Dihydrofolate reductase (EC 1.5.1.3), encoded by G_WP_088142586__46__1.
- H2O + 2-Amino-4-hydroxy-6-(erythro-1,2,3-trihydroxypropyl)dihydropteridine triphosphate -> H+ + Inorganic triphosphate + 6-carboxy-5,6,7,8-tetrahydropterin + Acetaldehyde in the cytoplasm. 6-carboxy-5,6,7,8-tetrahydropterin synthase (EC 4.1.2.50), encoded by G_WP_088158669__46__1.
- H+ + 6-carboxy-5,6,7,8-tetrahydropterin -> Ammonium + 7-deaza-7-carboxyguanine in the cytoplasm. 7-deaza-7-carboxyguanine synthase (EC 4.3.99.3), encoded by G_WP_088140824__46__1.
- Ammonium + ATP + 7-deaza-7-carboxyguanine -> 7-cyano-7-carbaguanine + H+ + ADP + Phosphate + H2O in the cytoplasm. 7-cyano-7-carbaguanine synthase (EC 6.3.4.20), encoded by G_WP_088143195__46__1.
- 7-cyano-7-carbaguanine + 3 H+ + 2 Nicotinamide adenine dinucleotide phosphate - reduced -> 7-aminomethyl-7-deazaguanine + 2 Nicotinamide adenine dinucleotide phosphate in the cytoplasm. 7-cyano-7-deazaguanine reductase (EC 1.7.1.13), encoded by G_WP_088153614__46__1.
- Nicotinamide adenine dinucleotide + D-Erythrose 4-phosphate + H2O <-> 2 H+ + Nicotinamide adenine dinucleotide - reduced + 4-Phospho-D-erythronate in the cytoplasm. Erythrose 4-phosphate dehydrogenase (EC 1.2.1.72), encoded by G_WP_013395726__46__1.
- Nicotinamide adenine dinucleotide + 4-Phospho-D-erythronate <-> H+ + 2-Oxo-3-hydroxy-4-phosphobutanoate + Nicotinamide adenine dinucleotide - reduced in the cytoplasm. Erythronate 4-phosphate (4per) dehydrogenase (EC 1.1.1.290), encoded by G_WP_088158388__46__1 or G_WP_088156794__46__1 or G_WP_088138089__46__1 or G_WP_088157310__46__1 or G_WP_088156366__46__1 or G_WP_088141383__46__1 or G_WP_179216554__46__1.
- 2-Oxo-3-hydroxy-4-phosphobutanoate + L-Glutamate <-> 2-Oxoglutarate + O-Phospho-4-hydroxy-L-threonine in the cytoplasm. O-Phospho-4-hydroxy-L-threonine:2-oxoglutarate aminotransferase (EC 2.6.1.52), encoded by G_WP_165867895__46__1.
- 4 H+ + SufBCD with bound [4Fe-4S] cluster -> SufBCD scaffold complex + [4Fe-4S] iron-sulfur cluster in the cytoplasm. SUF [4Fe-4S] Transfer, encoded by G_WP_013394595__46__1.
- H2O + 1,4-dihydroxy-2-napthoyl-CoA -> H+ + 1,4-Dihydroxy-2-naphthoate + Coenzyme A in the cytoplasm. 1,4-dihydroxy-2-napthoyl-CoA thioesterase, encoded by G_WP_088138355__46__1.
- ATP + 4-Hydroxy-L-threonine -> H+ + ADP + O-Phospho-4-hydroxy-L-threonine in the cytoplasm. 4-Hydroxy-L-threonine kinase (EC 2.7.1), no gene assigned.
- Nicotinamide adenine dinucleotide + 5-amino-1-(5-phospho-D-ribosyl)imidazole + H2O -> 3 H+ + 4-Amino-2-methyl-5-phosphomethylpyrimidine + Nicotinamide adenine dinucleotide - reduced + 2 Formate in the cytoplasm. 4-amino-2-methyl-5-phosphomethylpyrimidine synthetase, encoded by G_WP_088159140__46__1.
- Chorismate -> 4-Hydroxybenzoate + Pyruvate in the cytoplasm. Chorismate pyruvate lyase (EC 4.1.3.40), encoded by G_WP_088157729__46__1.
- ATP + GDP -> H+ + Guanosine 3',5'-bis(diphosphate) + AMP in the cytoplasm. GDP diphosphokinase (EC 2.7.6.5), encoded by G_WP_088154768__46__1.
- H2O + Guanosine 3',5'-bis(diphosphate) -> GDP + Diphosphate in the cytoplasm. Guanosine-3',5'-bis(diphosphate) 3'-diphosphatase (EC 3.1.7.2), encoded by G_WP_088140697__46__1.
- ATP + GTP -> H+ + Guanosine 3'-diphosphate 5'-triphosphate + AMP in the cytoplasm. GTP diphosphokinase (EC 2.7.6.5), encoded by G_WP_088154768__46__1.
- Guanosine 3'-diphosphate 5'-triphosphate + H2O -> H+ + Phosphate + Guanosine 3',5'-bis(diphosphate) in the cytoplasm. Guanosine-5'-triphosphate,3'-diphosphate diphosphatase (EC 3.6.1.40, 3.6.1.11), encoded by G_WP_088142204__46__1 or G_WP_088142204__46__1.
- Guanosine 3'-diphosphate 5'-triphosphate + H2O -> Diphosphate + GTP in the cytoplasm. Guanosine 3'-diphosphate 5'-triphosphate 3'-diphosphatase (EC 3.1.7.2), encoded by G_WP_088140697__46__1.
- ATP + Lipoate -> Diphosphate + Lipoyl-AMP in the cytoplasm. Lipoate-ATP adenylate transferase (EC 6.3.1.20, 2.7.7.63), encoded by G_WP_088140218__46__1.
- ATP + Thiamin -> H+ + ADP + Thiamin monophosphate in the cytoplasm. Thiamine kinase (EC 2.7.1.89), encoded by G_WP_088138215__46__1.
- H+ + L-Aspartate -> Beta-Alanine + CO2 in the cytoplasm. Aspartate 1-decarboxylase (EC 4.1.1.15, 4.1.1.11), encoded by G_WP_088139547__46__1.
- Beta-Alanine + ATP + (R)-Pantoate -> H+ + (R)-Pantothenate + Diphosphate + AMP in the cytoplasm. Pantothenate synthase (EC 6.3.2.1), encoded by G_WP_088157581__46__1.
- (R)-Pantothenate + ATP -> H+ + ADP + D-4'-Phosphopantothenate in the cytoplasm. Pantothenate kinase (EC 2.7.1.33), encoded by G_WP_088154652__46__1.
- CTP + L-Cysteine + D-4'-Phosphopantothenate -> H+ + Diphosphate + CMP + N-((R)-4-Phosphopantothenoyl)-L-cysteine in the cytoplasm. Phosphopantothenate-cysteine ligase (EC 6.3.2.5), encoded by G_WP_088141147__46__1.
- H+ + N-((R)-4-Phosphopantothenoyl)-L-cysteine -> Pantetheine 4'-phosphate + CO2 in the cytoplasm. Phosphopantothenoylcysteine decarboxylase (EC 4.1.1.36), encoded by G_WP_088141147__46__1.
- H+ + Pantetheine 4'-phosphate + ATP -> Diphosphate + Dephospho-CoA in the cytoplasm. Pantetheine-phosphate adenylyltransferase (EC 2.7.7.3), encoded by G_WP_013396175__46__1.
- ATP + Dephospho-CoA -> H+ + ADP + Coenzyme A in the cytoplasm. Dephospho-CoA kinase (EC 2.7.1.24), encoded by G_WP_088138189__46__1.
- Chorismate + L-Glutamine -> L-Glutamate + 4-amino-4-deoxychorismate in the cytoplasm. 4-amino-4-deoxychorismate synthase (EC 2.6.1.85), encoded by G_WP_054455244__46__1 and G_WP_088159542__46__1.
- 4-amino-4-deoxychorismate -> H+ + Pyruvate + 4-Aminobenzoate in the cytoplasm. 4-aminobenzoate synthase (EC 4.1.3.38), encoded by G_WP_088159541__46__1.
- H2O + 4-aminobenzoyl-glutamate <-> L-Glutamate + 4-Aminobenzoate in the cytoplasm. P-aminobenzoyl-glutamate hydrolase, encoded by G_WP_088157158__46__1.
- L-Cysteine + ATP + L-Glutamate -> H+ + ADP + Phosphate + Gamma-L-Glutamyl-L-cysteine in the cytoplasm. Gamma-glutamylcysteine synthetase (EC 6.3.2.2), encoded by G_WP_088156800__46__1.
- ATP + Glycine + Gamma-L-Glutamyl-L-cysteine -> H+ + Reduced glutathione + ADP + Phosphate in the cytoplasm. Glutathione synthetase (EC 6.3.2.3), encoded by G_WP_088155903__46__1.
- ATP + L-Glutamate + TRNA (Glu) -> L-Glutamyl-tRNA(Glu) + Diphosphate + AMP in the cytoplasm. Glutamyl-tRNA synthetase (EC 6.1.1.17, 6.1.1.24), encoded by G_WP_088138267__46__1.
- H+ + L-Glutamyl-tRNA(Glu) + Nicotinamide adenine dinucleotide phosphate - reduced -> L-Glutamate 1-semialdehyde + Nicotinamide adenine dinucleotide phosphate + TRNA (Glu) in the cytoplasm. Glutamyl-tRNA reductase (EC 1.2.1.70), encoded by G_WP_059378015__46__1.
- L-Glutamate 1-semialdehyde <-> 5-Amino-4-oxopentanoate in the cytoplasm. Glutamate-1-semialdehyde aminotransferase (EC 5.4.3.8), encoded by G_WP_088138217__46__1.
- 2 5-Amino-4-oxopentanoate -> H+ + 2 H2O + Porphobilinogen in the cytoplasm. Porphobilinogen synthase (EC 4.2.1.24), encoded by G_WP_088154544__46__1.
- H2O + 4 Porphobilinogen -> 4 Ammonium + Hydroxymethylbilane in the cytoplasm. Hydroxymethylbilane synthase (EC 2.5.1.61, 4.3.1.8), encoded by G_WP_088154947__46__1.
- Hydroxymethylbilane -> Uroporphyrinogen III + H2O in the cytoplasm. Uroporphyrinogen-III synthase (EC 4.2.1.75), no gene assigned.
- 2 S-Adenosyl-L-methionine + Uroporphyrinogen III -> H+ + Dihydrosirohydrochlorin + 2 S-Adenosyl-L-homocysteine in the cytoplasm. Uroporphyrinogen methyltransferase (EC 2.1.1.107), encoded by G_WP_088154461__46__1 or G_WP_179216371__46__1.
- Nicotinamide adenine dinucleotide + Dihydrosirohydrochlorin -> H+ + Sirohydrochlorin + Nicotinamide adenine dinucleotide - reduced in the cytoplasm. Sirohydrochlorin dehydrogenase (NAD) (EC 1.3.1.76), encoded by G_WP_088154461__46__1.
- 4 H+ + Uroporphyrinogen III -> Coproporphyrinogen III + 4 CO2 in the cytoplasm. Uroporphyrinogen decarboxylase (uroporphyrinogen III) (EC 4.1.1.37), encoded by G_WP_054455182__46__1.
- 2 S-Adenosyl-L-methionine + Coproporphyrinogen III -> 2 L-Methionine + 2 5'-Deoxyadenosine + Protoporphyrinogen IX + 2 CO2 in the cytoplasm. Oxygen Independent coproporphyrinogen-III oxidase (EC 1.3.98.3, 1.3.99.22), encoded by G_WP_088155907__46__1.
- 1.5 O2 + Protoporphyrinogen IX -> Protoporphyrin + 3 H2O in the cytoplasm. Protoporphyrinogen oxidase (aerobic) (EC 1.3.3.4), encoded by G_WP_088158889__46__1.
- 3 Fumarate + Protoporphyrinogen IX -> Protoporphyrin + 3 Succinate in the cytoplasm. Protoporphyrinogen oxidase (anaerobic) (EC 1.3.3.4), no gene assigned.
- 2 H+ + O2 + Coproporphyrinogen III -> 2 H2O + Protoporphyrinogen IX + 2 CO2 in the cytoplasm. Coproporphyrinogen oxidase (O2 required) (EC 1.3.3.3), encoded by G_WP_088139484__46__1.
- Nicotinamide adenine dinucleotide + H2O -> 2 H+ + NMN + AMP in the cytoplasm. NAD diphosphatase (EC 3.6.1.22, 3.6.1.9), encoded by G_WP_088157538__46__1.
- H2O + NMN -> Ammonium + Nicotinate D-ribonucleotide in the cytoplasm. Nicotinamide-nucleotide amidase (EC 3.5.1.42), encoded by G_WP_088153433__46__1.
- H2O + Reduced glutathione -> Cys Gly + L-Glutamate in the periplasm. Glutathione hydralase (periplasmic) (EC 3.4.19.13), encoded by G_WP_088154728__46__1.
- H2O + GTP -> Cyclic pyranopterin monophosphate + Diphosphate in the cytoplasm. Cyclic pyranopterin monophosphate synthase (EC 4.1.99.18), encoded by G_WP_088159222__46__1 and G_WP_042794830__46__1.
- L-Tyrosine + S-Adenosyl-L-methionine + Nicotinamide adenine dinucleotide phosphate - reduced -> H+ + P-Cresol + L-Methionine + 5'-Deoxyadenosine + Nicotinamide adenine dinucleotide phosphate + Dehydroglycine in the cytoplasm. Tyrosine lyase (EC 4.1.99.19), encoded by G_WP_088138079__46__1.
- S-Adenosyl-L-methionine + 2-Demethylmenaquinol 8 -> H+ + S-Adenosyl-L-homocysteine + Menaquinol 8 in the cytoplasm. S-adenosylmethione:2-demthylmenaquinole methyltransferase (menaquinone 8) (EC 2.1.1.163), encoded by G_WP_013391251__46__1.
- H+ + Nicotinamide adenine dinucleotide phosphate - reduced + Flavin adenine dinucleotide oxidized -> Flavin adenine dinucleotide reduced + Nicotinamide adenine dinucleotide phosphate in the cytoplasm. FAD reductase (EC 1.5.1.45, 1.5.1.30), encoded by G_WP_088159475__46__1.
- ATP + Adenosyl cobinamide -> H+ + ADP + Adenosyl cobinamide phosphate in the cytoplasm. Adenosyl cobinamide kinase (EC 2.7.1.156), encoded by G_WP_373559903__46__1.
- Apoprotein + Coenzyme A -> H+ + Adenosine 3',5'-bisphosphate + Acyl carrier protein in the cytoplasm. Acyl-carrier protein synthase (EC 2.7.8.7), encoded by G_WP_088153564__46__1.
- Nicotinamide + H2O -> Ammonium + Nicotinate in the cytoplasm. Nicotinamidase (EC 3.5.1.19), encoded by G_WP_088154668__46__1.
- ATP + H2O + 5-Phospho-alpha-D-ribose 1-diphosphate + Nicotinate -> ADP + Phosphate + Diphosphate + Nicotinate D-ribonucleotide in the cytoplasm. Nicotinic acid mononucleotide pyrophosphorylase (EC 6.3.4.21), encoded by G_WP_173143444__46__1.
- Ammonium + ATP + Deamino-NAD+ -> H+ + Nicotinamide adenine dinucleotide + Diphosphate + AMP in the cytoplasm. NAD synthase (nh3) (EC 6.3.5.1, 6.3.1.5), encoded by G_WP_088154060__46__1.
- H+ + Octanoyl-ACP (n-C8:0ACP) -> Octanoate (protein bound) + Acyl carrier protein in the cytoplasm. Lipoyl(octanoyl) transferase, encoded by G_WP_088158658__46__1.
- Nicotinamide adenine dinucleotide phosphate + H2O -> Nicotinamide adenine dinucleotide + Phosphate in the cytoplasm. NADP phosphatase (EC 3.1.3.2, 3.1.3.-, 3.1.3.1), encoded by G_WP_088159151__46__1.
- ATP + 4-Methyl-5-(2-hydroxyethyl)-thiazole -> H+ + ADP + 4-Methyl-5-(2-phosphoethyl)-thiazole in the cytoplasm. Hydroxyethylthiazole kinase (EC 2.7.1.50), encoded by G_WP_088156116__46__1.
- 3-Methyl-2-oxobutanoate + 5,10-Methylenetetrahydrofolate + H2O -> 5,6,7,8-Tetrahydrofolate + 2-Dehydropantoate in the cytoplasm. 3-methyl-2-oxobutanoate hydroxymethyltransferase (EC 2.1.2.11), encoded by G_WP_088155267__46__1.
- H+ + 2-Dehydropantoate + Nicotinamide adenine dinucleotide phosphate - reduced -> Nicotinamide adenine dinucleotide phosphate + (R)-Pantoate in the cytoplasm. 2-dehydropantoate 2-reductase (EC 1.1.1.169), encoded by G_WP_088143594__46__1.
- L-Aspartate + Ubiquinone-8 -> H+ + Ubiquinol-8 + Iminoaspartate in the cytoplasm. L-aspartate oxidase, no gene assigned.
- Dihydroxyacetone phosphate + Iminoaspartate -> Quinolinate + Phosphate + 2 H2O in the cytoplasm. Quinolinate synthase (EC 2.5.1.72), no gene assigned.
- 2 H+ + Quinolinate + 5-Phospho-alpha-D-ribose 1-diphosphate -> Diphosphate + Nicotinate D-ribonucleotide + CO2 in the cytoplasm. Nicotinate-nucleotide diphosphorylase (carboxylating) (EC 2.4.2.19), encoded by G_WP_088157252__46__1.
- S-Adenosyl-L-methionine + Malonyl CoA -> Malonyl-CoA methyl ester + S-Adenosyl-L-homocysteine in the cytoplasm. Malonyl-CoA methyltransferase, no gene assigned.
- H+ + Malonyl-CoA methyl ester + Malonyl-[acyl-carrier protein] -> 3-Oxo-glutaryl-[acyl-carrier protein] methyl ester + Coenzyme A + CO2 in the cytoplasm. 3-Oxo-glutaryl-[ACP] methyl ester synthase, encoded by G_WP_088154788__46__1.
- H+ + 3-Oxo-glutaryl-[acyl-carrier protein] methyl ester + Nicotinamide adenine dinucleotide phosphate - reduced -> 3-Hydroxyglutaryl-[acyl-carrier protein] methyl ester + Nicotinamide adenine dinucleotide phosphate in the cytoplasm. 3-Oxo-glutaryl-[ACP] methyl ester reductase, encoded by G_WP_088139046__46__1.
- 3-Hydroxyglutaryl-[acyl-carrier protein] methyl ester -> Enoylglutaryl-[acyl-carrier protein] methyl ester + H2O in the cytoplasm. 3-Oxo-glutaryl-[ACP] methyl ester dehydratase (EC 4.2.1.59), encoded by G_WP_008167730__46__1.
- H+ + Enoylglutaryl-[acyl-carrier protein] methyl ester + Nicotinamide adenine dinucleotide phosphate - reduced -> Glutaryl-[acyl-carrier protein] methyl ester + Nicotinamide adenine dinucleotide phosphate in the cytoplasm. Enoylglutaryl-[ACP] methyl ester reductase (EC 1.3.1.10), encoded by G_WP_088142222__46__1.
- H+ + Glutaryl-[acyl-carrier protein] methyl ester + Malonyl-[acyl-carrier protein] -> 3-Oxo-pimeloyl-[acyl-carrier protein] methyl ester + CO2 + Acyl carrier protein in the cytoplasm. 3-Oxo-pimeloyl-[ACP] methyl ester synthase, encoded by G_WP_013392228__46__1.
- H+ + 3-Oxo-pimeloyl-[acyl-carrier protein] methyl ester + Nicotinamide adenine dinucleotide phosphate - reduced -> 3-Hydroxypimeloyl-[acyl-carrier protein] methyl ester + Nicotinamide adenine dinucleotide phosphate in the cytoplasm. 3-Oxo-pimeloyl-[ACP] methyl ester reductase, encoded by G_WP_088139046__46__1.
- 3-Hydroxypimeloyl-[acyl-carrier protein] methyl ester -> Enoylpimeloyl-[acyl-carrier protein] methyl ester + H2O in the cytoplasm. 3-Oxo-pimeloyl-[ACP] methyl ester dehydratase (EC 4.2.1.59), encoded by G_WP_008167730__46__1.
- H+ + Enoylpimeloyl-[acyl-carrier protein] methyl ester + Nicotinamide adenine dinucleotide phosphate - reduced -> Pimeloyl-[acyl-carrier protein] methyl ester + Nicotinamide adenine dinucleotide phosphate in the cytoplasm. Enoylpimeloyl-[ACP] methyl ester reductase (EC 1.3.1.10), encoded by G_WP_088142222__46__1.
- Pimeloyl-[acyl-carrier protein] methyl ester + H2O -> Pimeloyl-[acyl-carrier protein] + Methanol in the cytoplasm. Pimeloyl-[ACP] methyl ester esterase (EC 3.1.1.85), no gene assigned.